One subsystem of Pseudomonas_SEED_model (gregmedlock/psy_recon), a genome-scale metabolic model of an organism or community that the file does not name: 4 reactions and 4 genes.
The model file names no subsystems; reactions are grouped by the subsystem or pathway that their identifiers have in BiGG, VMH, KEGG or MetaCyc, so a group may be only a fragment of its pathway.

reaction | equation | compartment | EC | gene rule | PMID
trans-2-Methyl-5-isopropylhexa-2,5-dienal dehydrogenase | H2O + NAD + trans-2-Methyl-5-isopropylhexa-2,5-dienal ⇌ NADH + 2 H+ + trans-2-Methyl-5-isopropylhexa-2,5-dienoic acid | cytosol_0 | 1.2.1.- | PSPTO_4103 or PSPTO_2176 | -
cis-2-Methyl-5-isopropylhexa-2,5-dienal dehydrogenase | H2O + NAD + cis-2-Methyl-5-isopropylhexa-2,5-dienal ⇌ NADH + 2 H+ + cis-2-Methyl-5-isopropylhexa-2,5-dienoic acid | cytosol_0 | 1.2.1.- | PSPTO_2176 or PSPTO_4103 | -
2-hydroxy-4-isopropenylcyclohexane-1-carboxyl-CoA hydro-lyase | H2O + Perillyl-CoA ⇌ 2-Hydroxy-4-isopropenylcyclohexane-1-carboxyl-CoA | cytosol_0 | 4.2.1.- | PSPTO_2944 | -
3-Isopropylbut-3-enoyl-CoA thioesterase | H2O + 3-Isopropylbut-3-enoyl-CoA ⇌ CoA + 2 H+ + 3-Isopropylbut-3-enoic acid | cytosol_0 | 3.1.2.- | PSPTO_1559 | -

Genes: PSPTO_4103, PSPTO_2176, PSPTO_2944, PSPTO_1559

Subsystem: Limonene and pinene degradation